A KEGG organism pathway
Organism: Pelolinea submarina (Prokaryotes > Bacteria > Chloroflexota > Pelolinea) (part 2 of 2)
Projected from a reference pathway through KEGG orthologs, so not all of it need apply to this organism.

Further reactions
  2-Oxoglutarate <=> Succinyl-CoA. 2 Reduced ferredoxin + Succinyl-CoA + CO2 + 2 H+ <=> 2 Oxidized ferredoxin + 2-Oxoglutarate + CoA (R01197, EC 1.2.7.11, 1.2.7.3). Catalysed by 2-oxoglutarate/2-oxoacid ferredoxin oxidoreductase subunit alpha: Pelsub_P0020, Pelsub_P1813; 2-oxoglutarate/2-oxoacid ferredoxin oxidoreductase subunit beta: Pelsub_P0021, Pelsub_P1812; 2-oxoglutarate ferredoxin oxidoreductase subunit delta: Pelsub_P0019; 2-oxoglutarate ferredoxin oxidoreductase subunit gamma: Pelsub_P0022.
  2-Oxoglutarate <=> Succinyl-CoA. 2-Oxoglutarate + CoA + NAD+ <=> Succinyl-CoA + CO2 + NADH + H+ (R08549, EC 1.2.1.105). Catalysed by dihydrolipoyl dehydrogenase: Pelsub_P0052, Pelsub_P0152, Pelsub_P0235.
  L-Glutamate <=> 2-Oxoglutarate. 2 L-Glutamate + NADP+ <=> L-Glutamine + 2-Oxoglutarate + NADPH + H+ (R00114, EC 1.4.1.13). Catalysed by glutamate synthase (NADPH) large chain: Pelsub_P1877; glutamate synthase (NADPH) small chain: Pelsub_P2795.
  L-Glutamate <=> L-Glutamyl 5-phosphate. ATP + L-Glutamate <=> ADP + L-Glutamyl 5-phosphate (R00239, EC 2.7.2.11). Catalysed by glutamate 5-kinase: Pelsub_P1078.
  L-Glutamate <=> N-Acetyl-L-glutamate. Acetyl-CoA + L-Glutamate <=> CoA + N-Acetyl-L-glutamate (R00259, EC 2.3.1.1). Catalysed by N-acetylglutamate synthase: Pelsub_P1125.
  Uroporphyrinogen I <=> Coproporphyrinogen I. Uroporphyrinogen I <=> Coproporphyrinogen I + 4 CO2 (R04972, EC 4.1.1.37). Catalysed by uroporphyrinogen decarboxylase: Pelsub_P0500, Pelsub_P1729, Pelsub_P2395, Pelsub_P2861.
  3-Phospho-D-glycerate <=> 3-Phospho-D-glyceroyl phosphate. ATP + 3-Phospho-D-glycerate <=> ADP + 3-Phospho-D-glyceroyl phosphate (R01512, EC 2.7.2.3). Catalysed by phosphoglycerate kinase: Pelsub_P0894, Pelsub_P1471.
  3-Phospho-D-glycerate <=> 3-Phosphonooxypyruvate. 3-Phospho-D-glycerate + NAD+ <=> 3-Phosphonooxypyruvate + NADH + H+ (R01513, EC 1.1.1.95). Catalysed by D-3-phosphoglycerate dehydrogenase / 2-oxoglutarate reductase: Pelsub_P0993, Pelsub_P2682.
  L-Cystathionine <=> L-Homocysteine. L-Cystathionine + H2O <=> L-Homocysteine + Ammonia + Pyruvate (R01286, EC 4.4.1.13). Catalysed by cysteine-S-conjugate beta-lyase: Pelsub_P1400.
  L-Homocysteine <=> L-Methionine. 5-Methyltetrahydrofolate + L-Homocysteine <=> Tetrahydrofolate + L-Methionine (R00946, EC 2.1.1.13). Catalysed by 5-methyltetrahydrofolate--homocysteine methyltransferase: Pelsub_P1682, Pelsub_P2627; methionine synthase / methylenetetrahydrofolate reductase (NADH): Pelsub_P2628.
  2-(2'-Methylthio)ethylmalic acid <=> 3-(2'-Methylthio)ethylmalic acid (R08620, EC 4.2.1.170). Catalysed by 3-isopropylmalate/(R)-2-methylmalate dehydratase large subunit: Pelsub_P0433, Pelsub_P2053.
  2-Oxo-5-methylthiopentanoic acid <=> Homomethionine. 2-Oxo-5-methylthiopentanoic acid + L-Amino acid <=> Homomethionine + 2-Oxo acid (R08622, EC 2.6.1.-). Catalysed by branched-chain amino acid aminotransferase: Pelsub_P0437.
  L-Homocysteine <=> L-Methionine. 5-Methyltetrahydropteroyltri-L-glutamate + L-Homocysteine <=> Tetrahydropteroyltri-L-glutamate + L-Methionine (R04405, EC 2.1.1.14). Catalysed by 5-methyltetrahydropteroyltriglutamate--homocysteine methyltransferase: Pelsub_P1507.
  D-Glycerate <=> 2-Phospho-D-glycerate. D-Glycerate + ATP <=> 2-Phospho-D-glycerate + ADP (R08572, EC 2.7.1.165). Catalysed by glycerate 2-kinase: Pelsub_P1841.
  2-Phospho-D-glycerate <=> Phosphoenolpyruvate. 2-Phospho-D-glycerate <=> Phosphoenolpyruvate + H2O (R00658, EC 4.2.1.11). Catalysed by enolase 1/2/3: Pelsub_P1541.
  2-Phospho-D-glycerate <=> 3-Phospho-D-glycerate (R01518, EC 5.4.2.11). Catalysed by 2,3-bisphosphoglycerate-dependent phosphoglycerate mutase: Pelsub_P1680, Pelsub_P2972; 2,3-bisphosphoglycerate-dependent phosphoglycerate mutase: Pelsub_P0225, Pelsub_P0537.
  Ammonia <=> Carbamoyl phosphate. ATP + Ammonia + HCO3- <=> ADP + Carbamoyl phosphate + H2O (R00150, EC 2.7.2.2). Catalysed by carbamate kinase: Pelsub_P2196.
  Ammonia <=> L-Glutamine. L-Glutamine + H2O <=> L-Glutamate + Ammonia (R00256, EC 6.3.5.5). Catalysed by carbamoyl-phosphate synthase large subunit: Pelsub_P0440; carbamoyl-phosphate synthase small subunit: Pelsub_P0439.
  L-Proline <=> (S)-1-Pyrroline-5-carboxylate. L-Proline + NAD+ <=> (S)-1-Pyrroline-5-carboxylate + NADH + H+ (R01248, EC 1.5.1.2). Catalysed by pyrroline-5-carboxylate reductase: Pelsub_P1456.
  L-Proline <=> (S)-1-Pyrroline-5-carboxylate. L-Proline + NADP+ <=> (S)-1-Pyrroline-5-carboxylate + NADPH + H+ (R01251, EC 1.5.1.2). Catalysed by pyrroline-5-carboxylate reductase: Pelsub_P1456.
  ATP + Glycerol <=> ADP + sn-Glycerol 3-phosphate (R00847, EC 2.7.1.30). Catalysed by glycerol kinase: Pelsub_P2984.
  Links D-Glyceraldehyde and D-Glycerate. D-Glyceraldehyde + NAD+ + H2O <=> D-Glycerate + NADH + H+ (R01752, EC 1.2.1.3). Catalysed by aldehyde dehydrogenase (NAD+): Pelsub_P2606.
  Phosphatidate <=> CDP-diacylglycerol. CTP + Phosphatidate <=> Diphosphate + CDP-diacylglycerol (R01799, EC 2.7.7.41). Catalysed by phosphatidate cytidylyltransferase: Pelsub_P0064.
  Phosphatidate <=> 1-Acyl-sn-glycerol 3-phosphate. Phosphatidate + CoA <=> 1-Acyl-sn-glycerol 3-phosphate + Acyl-CoA (R02241, EC 2.3.1.51). Catalysed by 1-acyl-sn-glycerol-3-phosphate acyltransferase: Pelsub_P0266, Pelsub_P1161, Pelsub_P1542.
  ADP <=> ATP. ATP + NDP <=> ADP + Nucleoside triphosphate (R00331, EC 2.7.4.6). Catalysed by nucleoside-diphosphate kinase: Pelsub_P1692.
  L-Ornithine <=> L-Glutamate 5-semialdehyde. L-Ornithine + 2-Oxoglutarate <=> L-Glutamate 5-semialdehyde + L-Glutamate (R00667, EC 2.6.1.13). Catalysed by ornithine--oxo-acid transaminase: Pelsub_P1810.
  L-Glutamate 5-semialdehyde <=> L-Glutamyl 5-phosphate. L-Glutamate 5-semialdehyde + Orthophosphate + NADP+ <=> L-Glutamyl 5-phosphate + NADPH + H+ (R03313, EC 1.2.1.41). Catalysed by glutamate-5-semialdehyde dehydrogenase: Pelsub_P1079.
  sn-Glycerol 3-phosphate <=> Glycerone phosphate. sn-Glycerol 3-phosphate + NAD+ <=> Glycerone phosphate + NADH + H+ (R00842, EC 1.1.1.94). Catalysed by glycerol-3-phosphate dehydrogenase (NAD(P)+): Pelsub_P1063.
  sn-Glycerol 3-phosphate <=> Glycerone phosphate. sn-Glycerol 3-phosphate + NADP+ <=> Glycerone phosphate + NADPH + H+ (R00844, EC 1.1.1.94). Catalysed by glycerol-3-phosphate dehydrogenase (NAD(P)+): Pelsub_P1063.
  sn-Glycerol 3-phosphate <=> Glycerone phosphate. sn-Glycerol 3-phosphate + FAD <=> Glycerone phosphate + FADH2 (R00848, EC 1.1.5.3). Catalysed by glycerol-3-phosphate dehydrogenase: Pelsub_P0144, Pelsub_P2990.
  sn-Glycerol 3-phosphate <=> 1-Acyl-sn-glycerol 3-phosphate. Acyl phosphate + sn-Glycerol 3-phosphate <=> 1-Acyl-sn-glycerol 3-phosphate + Orthophosphate (R12241, EC 2.3.1.275). Catalysed by acyl phosphate:glycerol-3-phosphate acyltransferase: Pelsub_P2578.
  D-Ribulose 5-phosphate <=> D-Xylulose 5-phosphate (R01529, EC 5.1.3.1). Catalysed by ribulose-phosphate 3-epimerase: Pelsub_P1789, Pelsub_P2508.
  D-Fructose 6-phosphate <=> D-Fructose 1,6-bisphosphate. ATP + D-Fructose 6-phosphate <=> ADP + D-Fructose 1,6-bisphosphate (R00756, EC 2.7.1.11). Catalysed by 6-phosphofructokinase 1: Pelsub_P1849; ATP-dependent phosphofructokinase / diphosphate-dependent phosphofructokinase: Pelsub_P1726, Pelsub_P2793.
  D-Fructose 1,6-bisphosphate <=> Glycerone phosphate + D-Glyceraldehyde 3-phosphate (R01068, EC 4.1.2.13). Catalysed by fructose-bisphosphate aldolase, class I: Pelsub_P2321; fructose-bisphosphate aldolase, class II: Pelsub_P0817, Pelsub_P1026, Pelsub_P1245; fructose-bisphosphate aldolase / 2-amino-3,7-dideoxy-D-threo-hept-6-ulosonate synthase: Pelsub_P0311, Pelsub_P1007.
  D-Glyceraldehyde 3-phosphate <=> Glycerone phosphate (R01015, EC 5.3.1.1). Catalysed by triosephosphate isomerase (TIM): Pelsub_P2408, Pelsub_P3000.
  D-Glyceraldehyde 3-phosphate <=> 3-Phospho-D-glyceroyl phosphate. D-Glyceraldehyde 3-phosphate + Orthophosphate + NAD+ <=> 3-Phospho-D-glyceroyl phosphate + NADH + H+ (R01061, EC 1.2.1.12, 1.2.1.59). Catalysed by glyceraldehyde 3-phosphate dehydrogenase (phosphorylating): Pelsub_P1470; glyceraldehyde-3-phosphate dehydrogenase (NAD(P)+) (phosphorylating): Pelsub_P0893.
  D-Glyceraldehyde 3-phosphate <=> 3-Phospho-D-glyceroyl phosphate. D-Glyceraldehyde 3-phosphate + Orthophosphate + NADP+ <=> 3-Phospho-D-glyceroyl phosphate + NADPH + H+ (R01063, EC 1.2.1.59). Catalysed by glyceraldehyde-3-phosphate dehydrogenase (NAD(P)+) (phosphorylating): Pelsub_P0893.
  D-Glyceraldehyde 3-phosphate + D-Fructose 6-phosphate <=> D-Erythrose 4-phosphate + D-Xylulose 5-phosphate. D-Fructose 6-phosphate + D-Glyceraldehyde 3-phosphate <=> D-Erythrose 4-phosphate + D-Xylulose 5-phosphate (R01067, EC 2.2.1.1). Catalysed by transketolase: Pelsub_P0238, Pelsub_P0239, Pelsub_P0494, Pelsub_P0495, Pelsub_P0496, Pelsub_P1944, Pelsub_P2356, Pelsub_P2357.
  D-Glyceraldehyde 3-phosphate + Sedoheptulose 7-phosphate <=> D-Xylulose 5-phosphate + D-Ribose 5-phosphate. Sedoheptulose 7-phosphate + D-Glyceraldehyde 3-phosphate <=> D-Ribose 5-phosphate + D-Xylulose 5-phosphate (R01641, EC 2.2.1.1). Catalysed by transketolase: Pelsub_P0238, Pelsub_P0239, Pelsub_P0494, Pelsub_P0495, Pelsub_P0496, Pelsub_P1944, Pelsub_P2356, Pelsub_P2357.
  D-Ribose 5-phosphate <=> 5-Phospho-alpha-D-ribose 1-diphosphate. ATP + D-Ribose 5-phosphate <=> AMP + 5-Phospho-alpha-D-ribose 1-diphosphate (R01049, EC 2.7.6.1). Catalysed by ribose-phosphate pyrophosphokinase: Pelsub_P0522.
  D-Ribose 5-phosphate <=> D-Ribulose 5-phosphate (R01056, EC 5.3.1.6). Catalysed by ribose 5-phosphate isomerase B: Pelsub_P0754, Pelsub_P0767, Pelsub_P1003, Pelsub_P1943.
  D-Glyceraldehyde 3-phosphate + Sedoheptulose 7-phosphate <=> D-Erythrose 4-phosphate + D-Fructose 6-phosphate. Sedoheptulose 7-phosphate + D-Glyceraldehyde 3-phosphate <=> D-Erythrose 4-phosphate + D-Fructose 6-phosphate (R08575, EC 2.2.1.2). Catalysed by transaldolase: Pelsub_P0280, Pelsub_P1112, Pelsub_P1205, Pelsub_P2354.
  L-Aspartate 4-semialdehyde + 6-Deoxy-5-ketofructose 1-phosphate <=> 2-Amino-3,7-dideoxy-D-threo-hept-6-ulosonic acid. L-Aspartate 4-semialdehyde + 6-Deoxy-5-ketofructose 1-phosphate <=> 2-Amino-3,7-dideoxy-D-threo-hept-6-ulosonic acid + Hydroxypyruvaldehyde phosphate (R08568, EC 2.2.1.10). Catalysed by fructose-bisphosphate aldolase / 2-amino-3,7-dideoxy-D-threo-hept-6-ulosonate synthase: Pelsub_P0311, Pelsub_P1007.
  D-Fructose 6-phosphate <=> D-Fructose 1,6-bisphosphate. Diphosphate + D-Fructose 6-phosphate <=> Orthophosphate + D-Fructose 1,6-bisphosphate (R00764, EC 2.7.1.90). Catalysed by ATP-dependent phosphofructokinase / diphosphate-dependent phosphofructokinase: Pelsub_P1726, Pelsub_P2793.
  2-Oxoadipate <=> Glutaryl-CoA. 2-Oxoadipate + CoA + NAD+ <=> Glutaryl-CoA + CO2 + NADH + H+ (R01933, EC 1.2.1.-). Catalysed by dihydrolipoyl dehydrogenase: Pelsub_P0052, Pelsub_P0152, Pelsub_P0235.
  Deacetylcephalosporin C <=> Cephalosporin C. Cephalosporin C + H2O <=> Deacetylcephalosporin C + Acetate (R03062, EC 3.1.1.41). Catalysed by cephalosporin-C deacetylase: Pelsub_P1240, Pelsub_P1344.
  Indole <=> L-Tryptophan. L-Serine + Indole <=> L-Tryptophan + H2O (R00674, EC 4.2.1.20). Catalysed by tryptophan synthase alpha chain: Pelsub_P2146, Pelsub_P2147; tryptophan synthase beta chain: Pelsub_P2148; tryptophan synthase beta chain: Pelsub_P1876.
  Prephenate <=> 3-(4-Hydroxyphenyl)pyruvate. Prephenate + NAD+ <=> 3-(4-Hydroxyphenyl)pyruvate + CO2 + NADH + H+ (R01728, EC 1.3.1.12). Catalysed by prephenate dehydrogenase: Pelsub_P0719, Pelsub_P1220.
  Isocitrate <=> Oxalosuccinate. Isocitrate + NADP+ <=> Oxalosuccinate + NADPH + H+ (R01899, EC 1.1.1.42). Catalysed by isocitrate dehydrogenase: Pelsub_P2845.
  Oxalosuccinate <=> 2-Oxoglutarate. Oxalosuccinate <=> 2-Oxoglutarate + CO2 (R00268, EC 1.1.1.42). Catalysed by isocitrate dehydrogenase: Pelsub_P2845.
  (S)-Malate <=> Fumarate. (S)-Malate <=> Fumarate + H2O (R01082, EC 4.2.1.2). Catalysed by fumarate hydratase, class I: Pelsub_P0845; fumarate hydratase subunit beta: Pelsub_P0844.
  alpha-D-Glucose 6-phosphate <=> beta-D-Glucose 6-phosphate (R02739, EC 5.3.1.9). Catalysed by glucose-6-phosphate isomerase: Pelsub_P1942; glucose-6-phosphate isomerase, archaeal: Pelsub_P0948; glucose/mannose-6-phosphate isomerase: Pelsub_P2435.
  beta-D-Glucose 6-phosphate <=> D-Glucono-1,5-lactone 6-phosphate. beta-D-Glucose 6-phosphate + NADP+ <=> D-Glucono-1,5-lactone 6-phosphate + NADPH + H+ (R02736, EC 1.1.1.363, 1.1.1.49). Catalysed by glucose-6-phosphate 1-dehydrogenase: Pelsub_P1700.
  6-Phospho-D-gluconate <=> D-Ribulose 5-phosphate. 6-Phospho-D-gluconate + NADP+ <=> D-Ribulose 5-phosphate + CO2 + NADPH + H+ (R01528, EC 1.1.1.44). Catalysed by 6-phosphogluconate dehydrogenase: Pelsub_P2899.
  6-Phospho-D-gluconate <=> D-Ribulose 5-phosphate. 6-Phospho-D-gluconate + NAD+ <=> D-Ribulose 5-phosphate + CO2 + NADH + H+ (R10221, EC 1.1.1.343). Catalysed by 6-phosphogluconate dehydrogenase: Pelsub_P2899.
  beta-D-Glucose 6-phosphate <=> D-Glucono-1,5-lactone 6-phosphate. beta-D-Glucose 6-phosphate + NAD+ <=> D-Glucono-1,5-lactone 6-phosphate + NADH + H+ (R10907, EC 1.1.1.363). Catalysed by glucose-6-phosphate 1-dehydrogenase: Pelsub_P1700.
  alpha-D-Glucose 6-phosphate <=> beta-D-Fructose 6-phosphate (R02740, EC 5.3.1.9). Catalysed by glucose-6-phosphate isomerase: Pelsub_P1942; glucose-6-phosphate isomerase, archaeal: Pelsub_P0948; glucose/mannose-6-phosphate isomerase: Pelsub_P2435.
  alpha-D-Glucose 6-phosphate <=> D-Fructose 6-phosphate (R13199, EC 5.3.1.9). Catalysed by glucose-6-phosphate isomerase: Pelsub_P1942; glucose-6-phosphate isomerase, archaeal: Pelsub_P0948; glucose/mannose-6-phosphate isomerase: Pelsub_P2435.
  D-Glucose 6-phosphate <=> D-Glucose. ATP + D-Glucose <=> ADP + D-Glucose 6-phosphate (R00299, EC 2.7.1.2). Catalysed by glucokinase: Pelsub_P0336, Pelsub_P0949, Pelsub_P1468.
  D-Glucono-1,5-lactone <=> D-Gluconic acid. D-Glucono-1,5-lactone + H2O <=> D-Gluconic acid (R01519, EC 3.1.1.17). Catalysed by gluconolactonase: Pelsub_P1523.
  D-Gluconic acid <=> 6-Phospho-D-gluconate. ATP + D-Gluconic acid <=> ADP + 6-Phospho-D-gluconate (R01737, EC 2.7.1.12). Catalysed by gluconokinase: Pelsub_P2877.
  D-Glucose 6-phosphate <=> D-Fructose 6-phosphate (R00771, EC 5.3.1.9). Catalysed by glucose-6-phosphate isomerase: Pelsub_P1942; glucose-6-phosphate isomerase, archaeal: Pelsub_P0948; glucose/mannose-6-phosphate isomerase: Pelsub_P2435.
  1D-myo-Inositol 3-phosphate <=> myo-Inositol. 1D-myo-Inositol 3-phosphate + H2O <=> myo-Inositol + Orthophosphate (R01187, EC 3.1.3.25). Catalysed by myo-inositol-1(or 4)-monophosphatase: Pelsub_P0296.
  myo-Inositol <=> 2,4,6/3,5-Pentahydroxycyclohexanone. myo-Inositol + NAD+ <=> 2,4,6/3,5-Pentahydroxycyclohexanone + NADH + H+ (R01183, EC 1.1.1.18). Catalysed by myo-inositol 2-dehydrogenase / D-chiro-inositol 1-dehydrogenase: Pelsub_P1203.
  Starch <=> D-Glucose 1-phosphate. Starch + Orthophosphate <=> Amylose + D-Glucose 1-phosphate (R02111, EC 2.4.1.1). Catalysed by glycogen phosphorylase: Pelsub_P0516; 4-alpha-glucanotransferase: Pelsub_P1982.
  Starch <=> Maltose + Dextrin. Starch <=> Dextrin + Maltose (R02112, EC 3.2.1.1, 3.2.1.133). Catalysed by cyclomaltodextrinase / maltogenic alpha-amylase / neopullulanase: Pelsub_P0909; maltose alpha-D-glucosyltransferase / alpha-amylase: Pelsub_P2426.
  Maltodextrin <=> Maltose. Maltodextrin + H2O <=> Maltose (R11262, EC 3.2.1.1, 3.2.1.133). Catalysed by cyclomaltodextrinase / maltogenic alpha-amylase / neopullulanase: Pelsub_P0909; maltose alpha-D-glucosyltransferase / alpha-amylase: Pelsub_P2426.
  L-Homoserine <=> O-Succinyl-L-homoserine. Succinyl-CoA + L-Homoserine <=> CoA + O-Succinyl-L-homoserine (R01777, EC 2.3.1.46). Catalysed by homoserine O-succinyltransferase/O-acetyltransferase: Pelsub_P1534.
  Succinate <=> Succinyl-CoA. ATP + Succinate + CoA <=> ADP + Orthophosphate + Succinyl-CoA (R00405, EC 6.2.1.5). Catalysed by succinyl-CoA synthetase alpha subunit: Pelsub_P1953; succinyl-CoA synthetase beta subunit: Pelsub_P1954.
  L-Threonine <=> Glycine. L-Threonine <=> Glycine + Acetaldehyde (R00751, EC 4.1.2.48). Catalysed by threonine aldolase: Pelsub_P1413.
  Aminofructose 6-phosphate <=> Iminoerythrose 4-phosphate. Aminofructose 6-phosphate + D-Ribose 5-phosphate <=> Iminoerythrose 4-phosphate + Sedoheptulose 7-phosphate (R06590, EC 2.2.1.1). Catalysed by transketolase: Pelsub_P0238, Pelsub_P0239, Pelsub_P0494, Pelsub_P0495, Pelsub_P0496, Pelsub_P1944, Pelsub_P2356, Pelsub_P2357.
  AMP <=> ADP. ATP + AMP <=> 2 ADP (R00127, EC 2.7.4.3). Catalysed by adenylate kinase: Pelsub_P2471.
  IMP <=> Xanthosine 5'-phosphate. IMP + NAD+ + H2O <=> Xanthosine 5'-phosphate + NADH + H+ (R01130, EC 1.1.1.205). Catalysed by IMP dehydrogenase: Pelsub_P0669.
  Xanthosine 5'-phosphate <=> Xanthine. Xanthosine 5'-phosphate + Diphosphate <=> Xanthine + 5-Phospho-alpha-D-ribose 1-diphosphate (R02142, EC 2.4.2.22, 2.4.2.8). Catalysed by hypoxanthine phosphoribosyltransferase: Pelsub_P0404, Pelsub_P2177; xanthine phosphoribosyltransferase: Pelsub_P0198.
  Xanthosine 5'-phosphate <=> Xanthosine. Xanthosine 5'-phosphate + H2O <=> Xanthosine + Orthophosphate (R02719, EC 3.1.3.5). Catalysed by 5'-nucleotidase: Pelsub_P1025; 5'/3'-nucleotidase: Pelsub_P0072, Pelsub_P0157.
  Xanthosine <=> Xanthine. Xanthosine + Orthophosphate <=> Xanthine + alpha-D-Ribose 1-phosphate (R02297, EC 2.4.2.1). Catalysed by purine-nucleoside phosphorylase: Pelsub_P1414; purine-nucleoside phosphorylase: Pelsub_P0830.
  L-Asparagine <=> L-Aspartate. ATP + L-Aspartate + L-Glutamine + H2O <=> AMP + Diphosphate + L-Asparagine + L-Glutamate (R00578, EC 6.3.5.4). Catalysed by asparagine synthase (glutamine-hydrolysing): Pelsub_P0634.
  N-Acetylornithine <=> L-Ornithine. N-Acetylornithine + H2O <=> Acetate + L-Ornithine (R00669, EC 3.5.1.16). Catalysed by acetylornithine deacetylase: Pelsub_P0608, Pelsub_P0609.
  (S)-Lactate <=> Pyruvate. (S)-Lactate + NAD+ <=> Pyruvate + NADH + H+ (R00703, EC 1.1.1.27). Catalysed by L-lactate dehydrogenase: Pelsub_P0911.
  Ethanol <=> Acetaldehyde. Ethanol + NAD+ <=> Acetaldehyde + NADH + H+ (R00754, EC 1.1.1.1). Catalysed by acetaldehyde dehydrogenase / alcohol dehydrogenase: Pelsub_P2016.
  L-Leucine <=> 4-Methyl-2-oxopentanoate. L-Leucine + 2-Oxoglutarate <=> 4-Methyl-2-oxopentanoate + L-Glutamate (R01090, EC 2.6.1.42). Catalysed by branched-chain amino acid aminotransferase: Pelsub_P0437.
  beta-D-Glucose <=> beta-D-Glucose 6-phosphate. ATP + beta-D-Glucose <=> ADP + beta-D-Glucose 6-phosphate (R01600, EC 2.7.1.2). Catalysed by glucokinase: Pelsub_P0336, Pelsub_P0949, Pelsub_P1468.
  Apo-[acyl-carrier protein] <=> Acyl-carrier protein. CoA + Apo-[acyl-carrier protein] <=> Adenosine 3',5'-bisphosphate + Acyl-carrier protein (R01625, EC 2.7.8.7). Catalysed by holo-[acyl-carrier protein] synthase: Pelsub_P0058.
  alpha-D-Glucose <=> alpha-D-Glucose 6-phosphate. ATP + alpha-D-Glucose <=> ADP + alpha-D-Glucose 6-phosphate (R01786, EC 2.7.1.2). Catalysed by glucokinase: Pelsub_P0336, Pelsub_P0949, Pelsub_P1468.
  Homoisocitrate <=> 2-Oxoadipate. Homoisocitrate + NAD+ <=> 2-Oxoadipate + CO2 + NADH + H+ (R01934, EC 1.1.1.87). Catalysed by homoisocitrate dehydrogenase: Pelsub_P2051.
  Prunasin <=> Mandelonitrile. Prunasin + H2O <=> Mandelonitrile + D-Glucose (R02558, EC 3.2.1.21). Catalysed by beta-glucosidase: Pelsub_P1899; beta-glucosidase: Pelsub_P0517.
  Prunasin <=> Amygdalin. Prunasin + D-Glucose <=> Amygdalin + H2O (R02985, EC 3.2.1.21). Catalysed by beta-glucosidase: Pelsub_P1899; beta-glucosidase: Pelsub_P0517.
  1-(5'-Phosphoribosyl)-5-amino-4-(N-succinocarboxamide)-imidazole <=> 1-(5'-Phosphoribosyl)-5-amino-4-imidazolecarboxamide. 1-(5'-Phosphoribosyl)-5-amino-4-(N-succinocarboxamide)-imidazole <=> Fumarate + 1-(5'-Phosphoribosyl)-5-amino-4-imidazolecarboxamide (R04559, EC 4.3.2.2). Catalysed by adenylosuccinate lyase: Pelsub_P0406.
  UDP-glucose <=> Amylose. UDP-glucose + Amylose <=> UDP + Amylose (R00292, EC 2.4.1.11). Catalysed by glycogen synthase: Pelsub_P2803.
  D-Fructose <=> D-Fructose 6-phosphate. ATP + D-Fructose <=> ADP + D-Fructose 6-phosphate (R00760, EC 2.7.1.4). Catalysed by fructokinase: Pelsub_P1941.
  Sucrose <=> D-Fructose. Sucrose + H2O <=> D-Fructose + D-Glucose (R00801, EC 3.2.1.20, 3.2.1.26). Catalysed by alpha-glucosidase: Pelsub_P2372; beta-fructofuranosidase: Pelsub_P1882.
  UDP-glucose <=> alpha,alpha'-Trehalose 6-phosphate. UDP-glucose + alpha-D-Glucose 6-phosphate <=> UDP + alpha,alpha'-Trehalose 6-phosphate (R02737, EC 2.4.1.15). Catalysed by trehalose 6-phosphate synthase: Pelsub_P1192.
  alpha,alpha'-Trehalose 6-phosphate <=> alpha,alpha-Trehalose. alpha,alpha'-Trehalose 6-phosphate + H2O <=> alpha,alpha-Trehalose + Orthophosphate (R02778, EC 3.1.3.12). Catalysed by trehalose 6-phosphate phosphatase: Pelsub_P1190.
  (S)-3-Methyl-2-oxopentanoic acid + Enzyme N6-(lipoyl)lysine <=> [Dihydrolipoyllysine-residue (2-methylpropanoyl)transferase] S-(2-methylbutanoyl)dihydrolipoyllysine + CO2 (R04225, EC 1.2.4.4). Catalysed by 2-oxoisovalerate dehydrogenase E1 component: Pelsub_P0234, Pelsub_P0923.
  Enzyme N6-(dihydrolipoyl)lysine + NAD+ <=> Enzyme N6-(lipoyl)lysine + NADH + H+ (R07618, EC 1.8.1.4). Catalysed by dihydrolipoyl dehydrogenase: Pelsub_P0052, Pelsub_P0152, Pelsub_P0235.
  Sinigrin-6-phosphate + H2O <=> Allyl isothiocyanate + Sulfate + D-Glucose 6-phosphate (R13792, EC 3.2.1.86). Catalysed by 6-phospho-beta-glucosidase: Pelsub_P0813, Pelsub_P0838, Pelsub_P2547.

Other genes on the map
  Pelsub_P2172: pyruvate, orthophosphate dikinase [K01006; EC 2.7.9.1]
  Pelsub_P1735: glycerol-3-phosphate acyltransferase PlsX [K03621; EC 2.3.1.274]
  Pelsub_P1478: LysW-gamma-L-alpha-aminoadipate/LysW-L-glutamate kinase [K05828; EC 2.7.2.17, 2.7.2.19]
  Pelsub_P1479: LysW-gamma-L-alpha-aminoadipyl-6-phosphate/LysW-L-glutamyl-5-phosphate reductase [K05829; EC 1.2.1.103, 1.2.1.106]
  Pelsub_P1477: LysW-gamma-L-lysine/LysW-L-ornithine aminotransferase [K05830; EC 2.6.1.118, 2.6.1.124]

Name of this pathway: Biosynthesis of secondary metabolites - Pelolinea submarina
KEGG pathway psub01110

Modules complete in this genome
  Valine/isoleucine biosynthesis, pyruvate => valine / 2-oxobutanoate => isoleucine (M00019)
  Cysteine biosynthesis, serine => cysteine (M00021)
  Threonine biosynthesis, aspartate => homoserine => threonine (M00018)
  Leucine biosynthesis, 2-oxoisovalerate => 2-oxoisocaproate (M00432)
